Tepidimicrobiaceae_MAG_04_testmultiplegenomes (TheMEMOLab/SalmonMicrobialGenomeAtlas_SMGA), a genome-scale metabolic model of an organism or community that the file does not name: subsystems with one or two reactions
The model file names no subsystems; reactions are grouped by the subsystem or pathway that their identifiers have in BiGG, VMH, KEGG or MetaCyc, so a group may be only a fragment of its pathway.

(aminomethyl)phosphonate degradation
- H2O + Diphosphate => H+ + 2 Phosphate in the cytosol. diphosphate phosphohydrolase (EC 3.6.1.1), encoded by unknown gene.

iron reduction and absorption
- H+ + NAD+ + 2 Fe2+ <=> NADH + 2 Iron (Fe3+) in the cytosol. Fe2 plus NAD plus oxidoreductase (EC 1.16.1.7), encoded by unknown gene.

Riboflavin metabolism
- ATP + Riboflavin <=> H+ + ADP + FMN in the cytosol. ATP riboflavin 5 phosphotransferase (EC 2.7.1.26), encoded by Tepidimicrobiaceae_MAG_04__testmultiplegenomes.RAST.CDS.1612.
- ATP + FMN => Diphosphate + FAD in the cytosol. ATP FMN adenylyltransferase (EC 2.7.7.2), encoded by Tepidimicrobiaceae_MAG_04__testmultiplegenomes.RAST.CDS.1612.

Vitamin B6 metabolism
- H2O + Pyridoxal 5'-phosphate => Phosphate + Pyridoxal in the cytosol. pyridoxal 5 phosphate phosphohydrolase (EC 3.1.3.74), encoded by Tepidimicrobiaceae_MAG_04__testmultiplegenomes.RAST.CDS.677.
- ATP + Pyridoxal => H+ + ADP + Pyridoxal 5'-phosphate in the cytosol. ATP pyridoxal 5 phosphotransferase (EC 2.7.1.35), encoded by unknown gene.

Pyruvate metabolism
- H+ + Oxaloacetate => CO2 + Pyruvate in the cytosol. oxaloacetate carboxy lyase pyruvate forming (EC 1.1.1.38, 1.1.1.40, 4.1.1.112), encoded by Tepidimicrobiaceae_MAG_04__testmultiplegenomes.RAST.CDS.1239.
- ATP + H2O + Pyruvate => 3 H+ + Phosphate + AMP + Phosphoenolpyruvate in the cytosol. ATP pyruvate water phosphotransferase (EC 2.7.9.2), encoded by Tepidimicrobiaceae_MAG_04__testmultiplegenomes.RAST.CDS.918.

pyruvate fermentation to acetate and lactate I
- NAD+ + CoA + Pyruvate => NADH + CO2 + Acetyl-CoA in the cytosol. pyruvate NAD plus 2 oxidoreductase CoA acetylating (EC 1.2.1.-, 1.2.1.M10, 1.2.4.1), encoded by Tepidimicrobiaceae_MAG_04__testmultiplegenomes.RAST.CDS.1497.

Phenylalanine metabolism
- NAD+ + CoA + Acetaldehyde <=> H+ + NADH + Acetyl-CoA in the cytosol. acetaldehyde NAD plus oxidoreductase CoA acetylating (EC 1.2.1.10), encoded by Tepidimicrobiaceae_MAG_04__testmultiplegenomes.RAST.CDS.1167 or Tepidimicrobiaceae_MAG_04__testmultiplegenomes.RAST.CDS.1167.
- 2-Oxoglutarate + L-Phenylalanine <=> L-Glutamate + Phenylpyruvate in the cytosol. L Phenylalanine 2 oxoglutarate aminotransferase (EC 2.6.1.1, 2.6.1.5, 2.6.1.57), encoded by (Tepidimicrobiaceae_MAG_04__testmultiplegenomes.RAST.CDS.2054 and Tepidimicrobiaceae_MAG_04__testmultiplegenomes.RAST.CDS.2054) or (Tepidimicrobiaceae_MAG_04__testmultiplegenomes.RAST.CDS.1979 or Tepidimicrobiaceae_MAG_04__testmultiplegenomes.RAST.CDS.407 or Tepidimicrobiaceae_MAG_04__testmultiplegenomes.RAST.CDS.522).

superoxide radicals degradation
- Hydrogen peroxide + O2 => 2 H+ + 2 Superoxide anion in the cytosol. superoxide superoxide oxidoreductase (EC 1.15.1.1), encoded by Tepidimicrobiaceae_MAG_04__testmultiplegenomes.RAST.CDS.929.

Pentose and glucuronate interconversions
- UTP + D-Glucose 1-phosphate => Diphosphate + UDPglucose in the cytosol. UTP alpha D glucose 1 phosphate uridylyltransferase (EC 2.7.7.9), encoded by Tepidimicrobiaceae_MAG_04__testmultiplegenomes.RAST.CDS.807 or Tepidimicrobiaceae_MAG_04__testmultiplegenomes.RAST.CDS.1747.

Galactose metabolism
- UDPglucose <=> UDPgalactose in the cytosol. UDP glucose 4 epimerase (EC 5.1.3.2), encoded by Tepidimicrobiaceae_MAG_04__testmultiplegenomes.RAST.CDS.1515.
- ATP + D-Tagatose 6-phosphate <=> H+ + ADP + D-Tagatose 1,6-biphosphate in the cytosol. ATP D tagatose 6 phosphate 1 phosphotransferase (EC 2.7.1.11, 2.7.1.144, 2.7.1.56), encoded by Tepidimicrobiaceae_MAG_04__testmultiplegenomes.RAST.CDS.1833.

Taurine and hypotaurine metabolism
- ATP + Acetate <=> ADP + Acetyl phosphate in the cytosol. ATP acetate phosphotransferase (EC 2.7.2.1, 2.7.2.15), encoded by Tepidimicrobiaceae_MAG_04__testmultiplegenomes.RAST.CDS.870.

D-Alanine metabolism
- L-Alanine <=> D-Alanine in the cytosol. alanine racemase (EC 5.1.1.1), encoded by Tepidimicrobiaceae_MAG_04__testmultiplegenomes.RAST.CDS.1022 or Tepidimicrobiaceae_MAG_04__testmultiplegenomes.RAST.CDS.346.
- ATP + 2 D-Alanine => H+ + ADP + Phosphate + D-Alanyl-D-alanine in the cytosol. D alanine D alanine ligase ADP forming (EC 6.3.2.4), encoded by Tepidimicrobiaceae_MAG_04__testmultiplegenomes.RAST.CDS.1688 or Tepidimicrobiaceae_MAG_04__testmultiplegenomes.RAST.CDS.1703.

Lysine degradation
- H+ + L-Lysine => CO2 + 1,5-Diaminopentane in the cytosol. L lysine carboxy lyase cadaverine forming (EC 4.1.1.18), encoded by Tepidimicrobiaceae_MAG_04__testmultiplegenomes.RAST.CDS.69 or Tepidimicrobiaceae_MAG_04__testmultiplegenomes.RAST.CDS.5.
- 6-Amino-2-oxohexanoate => H2O + H+ + Delta1-Piperideine-2-carboxylate in the cytosol. R04175, encoded by unknown gene.

Glutathione metabolism
- H2O + Reduced glutathione <=> L-Glutamate + Cys Gly in the cytosol. glutathione gamma glutamylaminopeptidase (EC 2.3.2.2, 3.4.19.13), encoded by Tepidimicrobiaceae_MAG_04__testmultiplegenomes.RAST.CDS.1764 or Tepidimicrobiaceae_MAG_04__testmultiplegenomes.RAST.CDS.37.
- H2O + Cys Gly <=> Glycine + L-Cysteine in the cytosol. L cysteinylglycine dipeptidase (EC 3.4.11.1, 3.4.11.2, 3.4.11.23), encoded by Tepidimicrobiaceae_MAG_04__testmultiplegenomes.RAST.CDS.1577 or Tepidimicrobiaceae_MAG_04__testmultiplegenomes.RAST.CDS.581 or (Tepidimicrobiaceae_MAG_04__testmultiplegenomes.RAST.CDS.1629 or Tepidimicrobiaceae_MAG_04__testmultiplegenomes.RAST.CDS.1206 or Tepidimicrobiaceae_MAG_04__testmultiplegenomes.RAST.CDS.1207) or Tepidimicrobiaceae_MAG_04__testmultiplegenomes.RAST.CDS.581.

Glyoxylate and dicarboxylate metabolism
- NAD+ + Formate => NADH + CO2 in the cytosol. Formate NAD plus oxidoreductase (EC 1.17.1.9, 1.2.1.2), encoded by Tepidimicrobiaceae_MAG_04__testmultiplegenomes.RAST.CDS.8 or Tepidimicrobiaceae_MAG_04__testmultiplegenomes.RAST.CDS.7.

Glycerophospholipid metabolism
- NAD+ + Glycerol 3-phosphate <=> H+ + NADH + Dihydroxyacetone phosphate in the cytosol. sn Glycerol 3 phosphate NAD plus 2 oxidoreductase (EC 1.1.1.8, 1.1.1.94), encoded by Tepidimicrobiaceae_MAG_04__testmultiplegenomes.RAST.CDS.1134.
- NADP+ + Glycerol 3-phosphate <=> H+ + NADPH + Dihydroxyacetone phosphate in the cytosol. sn Glycerol 3 phosphate NADP plus 2 oxidoreductase (EC 1.1.1.94), encoded by Tepidimicrobiaceae_MAG_04__testmultiplegenomes.RAST.CDS.1134.

glycerol degradation V
- Phosphoenolpyruvate + Dihydroxyacetone <=> Pyruvate + Dihydroxyacetone phosphate in the cytosol. Phosphoenolpyruvate glycerone phosphotransferase (EC 2.7.1.121), encoded by Tepidimicrobiaceae_MAG_04__testmultiplegenomes.RAST.CDS.668.

Glycerolipid metabolism
- NAD+ + Glycerol <=> H+ + NADH + D-Glyceraldehyde in the cytosol. Glycerol NAD plus oxidoreductase (EC 1.1.1.-, 1.1.1.1, 1.1.1.21), encoded by Tepidimicrobiaceae_MAG_04__testmultiplegenomes.RAST.CDS.1167.

Carbon fixation in photosynthetic organisms
- D-Fructose 6-phosphate + Glyceraldehyde 3-phosphate <=> D-Erythrose 4-phosphate + D-Xylulose 5-phosphate in the cytosol. D Fructose 6 phosphate D glyceraldehyde 3 phosphate glycolaldehyde transferase (EC 2.2.1.1), encoded by Tepidimicrobiaceae_MAG_04__testmultiplegenomes.RAST.CDS.1490 or Tepidimicrobiaceae_MAG_04__testmultiplegenomes.RAST.CDS.1489.
- Sedoheptulose 1,7-bisphosphate <=> Dihydroxyacetone phosphate + D-Erythrose 4-phosphate in the cytosol. Sedoheptulose 1 7 bisphosphate D glyceraldehyde 3 phosphate lyase (EC 4.1.2.-, 4.1.2.13), encoded by Tepidimicrobiaceae_MAG_04__testmultiplegenomes.RAST.CDS.523.

Biotin metabolism
- ATP + Biotin => Diphosphate + Biotinyl 5 AMP in the cytosol. biotin CoA ligase AMP forming (EC 6.2.1.11, 6.3.4.10, 6.3.4.11), encoded by Tepidimicrobiaceae_MAG_04__testmultiplegenomes.RAST.CDS.1298.
- Biotinyl 5 AMP + Apocarboxylase (Lys residue) <=> H+ + AMP + Holocarboxylase (biotin covalent bound to Lys residue of apoC) in the cytosol. Biotinyl 5 AMP apo carboxylase ligase AMP forming (EC 6.3.4.10, 6.3.4.11, 6.3.4.15), encoded by Tepidimicrobiaceae_MAG_04__testmultiplegenomes.RAST.CDS.1298.

Valine, leucine and isoleucine biosynthesis
- H+ + 3-Carboxy-4-methyl-2-oxopentanoate => CO2 + 4-Methyl-2-oxopentanoate in the cytosol. R01652, encoded by unknown gene.

sedoheptulose bisphosphate bypass
- ATP + Sedoheptulose 7-phosphate => H+ + ADP + Sedoheptulose 1,7-bisphosphate in the cytosol. ATP Sedoheptulose 7 phosphate 1 phosphotransferase (EC 2.7.1.11), encoded by Tepidimicrobiaceae_MAG_04__testmultiplegenomes.RAST.CDS.1833.

Sulfur metabolism
- Thiosulfate + Hydrogen cyanide <=> H+ + Sulfite + Thiocyanate in the cytosol. thiosulfate cyanide sulfurtranserase (EC 2.8.1.1), encoded by Tepidimicrobiaceae_MAG_04__testmultiplegenomes.RAST.CDS.1797.
- Reduced thioredoxin + 3'-Phosphoadenylyl sulfate => H+ + Adenosine 3',5'-bisphosphate + Sulfite + Oxidized thioredoxin in the cytosol. adenosine 3 5 bisphosphate sulfite oxidized thioredoxin oxidoreductase 3 phosphoadenosine 5 phosphosulfate forming (EC 1.8.4.8), encoded by Tepidimicrobiaceae_MAG_04__testmultiplegenomes.RAST.CDS.1869.

L-lysine biosynthesis I
- Pyruvate + L-Aspartate 4-semialdehyde => 2 H2O + H+ + 2,3-Dihydrodipicolinate in the cytosol. L Aspartate 4 semialdehyde hydro lyase adding pyruvate and cyclizing (EC 4.2.1.52), encoded by Tepidimicrobiaceae_MAG_04__testmultiplegenomes.RAST.CDS.459.

Butanoate metabolism
- H+ + NADH + Butanal => NAD+ + Butanol in the cytosol. R03544 (EC 1.1.1.-), encoded by Tepidimicrobiaceae_MAG_04__testmultiplegenomes.RAST.CDS.848.

Selenocompound metabolism
- ATP + H2O + Selenide => 2 H+ + Phosphate + AMP + Selenophosphate in the cytosol. ATP selenide water phosphotransferase (EC 2.7.9.3), encoded by Tepidimicrobiaceae_MAG_04__testmultiplegenomes.RAST.CDS.817.

Cyanoamino acid metabolism
- L-Glutamate + L-3-Cyanoalanine <=> H2O + Gamma-Glutamyl-beta-cyanoalanine in the cytosol. 5 Glutamyl peptide amino acid 5 glutamyltransferase (EC 2.3.2.2), encoded by Tepidimicrobiaceae_MAG_04__testmultiplegenomes.RAST.CDS.1764 or Tepidimicrobiaceae_MAG_04__testmultiplegenomes.RAST.CDS.37.

Tryptophan metabolism
- 2 Amino 3 carboxymuconate semialdehyde => H2O + Quinolinate in the cytosol. R04293, encoded by unknown gene.

rubber biosynthesis
- Isopentenyl diphosphate + Farnesyl diphosphate => H+ + Diphosphate + Trans,trans,cis-Geranylgeranyl diphosphate in the cytosol. Farnesyl diphosphate Isopentenyl diphosphate farnesyl cistransferase (EC 2.5.1.-), encoded by Tepidimicrobiaceae_MAG_04__testmultiplegenomes.RAST.CDS.646 or Tepidimicrobiaceae_MAG_04__testmultiplegenomes.RAST.CDS.330.

poly(ribitol phosphate) wall teichoic acid biosynthesis I (B. subtilis)
- UDP-N-acetyl-D-mannosamine + Undecaprenyl diphospho N-acetyl-glucosamine <=> UDP + acbdma14gapuc in the cytosol. UDP N acetyl D mannosamine N acetyl beta D glucosaminyldiphosphoundecaprenol beta 1 4 N acetylmannosaminyltransferase (EC 2.4.1.187), encoded by Tepidimicrobiaceae_MAG_04__testmultiplegenomes.RAST.CDS.949.

ophiobolin F biosynthesis
- Isopentenyl diphosphate + Geranylgeranyl diphosphate => H+ + Diphosphate + All trans Pentaprenyl diphosphate in the cytosol. geranylgeranyl diphosphate isopentenyl diphosphate transtransferase (EC 2.5.1.81), encoded by Tepidimicrobiaceae_MAG_04__testmultiplegenomes.RAST.CDS.2172.

long-chain fatty acid activation
- ATP + CoA + Tetradecanoate (n-C14:0) => H+ + Diphosphate + AMP + Tetradecanoyl-CoA (n-C14:0CoA) in the cytosol. acyl coenzyme A ligase (EC 6.2.1.3), encoded by unknown gene.

S-adenosyl-L-methionine cycle I
- S-Ribosyl-L-homocysteine => 4,5-dihydroxy-2,3-pentanedione + L-Homocysteine in the cytosol. S ribosylhomocysteine lyase (EC 4.4.1.21), encoded by Tepidimicrobiaceae_MAG_04__testmultiplegenomes.RAST.CDS.1414.

Lipoic acid metabolism
- ATP + Lipoate => Diphosphate + Lipoyl-AMP(1-) in the cytosol. ATP lipoate adenylyltransferase (EC 2.7.7.63), encoded by Tepidimicrobiaceae_MAG_04__testmultiplegenomes.RAST.CDS.1817.
- ATP + Lipoate => Diphosphate + Lipoyl-AMP(1-) in the cytosol. ATP lipoate adenylyltransferase (EC 2.7.7.63), encoded by Tepidimicrobiaceae_MAG_04__testmultiplegenomes.RAST.CDS.1817.

9-decynoate biosynthesis
- ATP + ACP + Decanoate (n-C10:0) => H+ + Diphosphate + AMP + Decanoyl-ACP (n-C10:0ACP) in the cytosol. acyl acyl carrier protein synthetase n C10 0 (EC 6.2.1.20), encoded by Tepidimicrobiaceae_MAG_04__testmultiplegenomes.RAST.CDS.866 or Tepidimicrobiaceae_MAG_04__testmultiplegenomes.RAST.CDS.874.

enterobacterial common antigen biosynthesis
- UDP-N-acetyl-D-glucosamine + Undecaprenyl phosphate <=> UMP + Undecaprenyl diphospho N-acetyl-glucosamine in the cytosol. UDP N acetyl D glucosamine undecaprenyl phosphate N acetyl D glucosamine phosphotransferase (EC 2.7.8.33), encoded by Tepidimicrobiaceae_MAG_04__testmultiplegenomes.RAST.CDS.1793 or Tepidimicrobiaceae_MAG_04__testmultiplegenomes.RAST.CDS.345.

muropeptide degradation
- L-alanine-D-glutamate <=> L-alanine-L-glutamate in the cytosol. RXN0 5228c (EC 5.1.1.-, 5.1.1.20), encoded by Tepidimicrobiaceae_MAG_04__testmultiplegenomes.RAST.CDS.2097.

superpathway of chorismate metabolism
- 1,4-Dihydroxy-2-naphthoate + All-trans-Octaprenyl diphosphate => Diphosphate + CO2 + 2-Demethylmenaquinol 8 in the cytosol. 1 4 dihydroxy 2 naphthoate octaprenyltransferase (EC 2.5.1.74), encoded by unknown gene.
- S-Adenosyl-L-methionine + 2-Demethylmenaquinol 8 => H+ + S-Adenosyl-L-homocysteine + Menaquinol 8 in the cytosol. ADOMET DMK METHYLTRANSFER RXNc (EC 2.1.1.163), encoded by unknown gene.

ATP biosynthesis
- ADP [cytosol] + Phosphate [cytosol] + 4 H+ [extracellular space] <=> ATP [cytosol] + H2O [cytosol] + 3 H+ [cytosol]. F1 ATPase (EC 3.6.3.14, 7.1.2.2), encoded by Tepidimicrobiaceae_MAG_04__testmultiplegenomes.RAST.CDS.229 or (Tepidimicrobiaceae_MAG_04__testmultiplegenomes.RAST.CDS.1332 and Tepidimicrobiaceae_MAG_04__testmultiplegenomes.RAST.CDS.1333 and Tepidimicrobiaceae_MAG_04__testmultiplegenomes.RAST.CDS.1330 and Tepidimicrobiaceae_MAG_04__testmultiplegenomes.RAST.CDS.1331) or Tepidimicrobiaceae_MAG_04__testmultiplegenomes.RAST.CDS.151.

Lipid A-core biosynthesis (E. coli K-12)
- 3 H+ + ADP-L-glycero-D-manno-heptose + KDO(2)-lipid (A) => ADP + Heptosyl-kdo2-lipidA in the cytosol. RXN0 5118c (EC 2.4.-.-), encoded by unknown gene.
- ADP-L-glycero-D-manno-heptose + Heptosyl-kdo2-lipidA => ADP + Heptosyl-heptosyl-kdo2-lipidA in the cytosol. RXN0 5061c (EC 2.-.-.-), encoded by unknown gene.

Citrate cycle (TCA cycle)
- CoA + 2-Oxoglutarate + 2 Oxidized ferredoxin => H+ + CO2 + Succinyl-CoA + 2 Reduced ferredoxin in the cytosol. 2 oxoglutarate ferredoxin oxidoreductase decarboxylating (EC 1.2.7.3), encoded by (Tepidimicrobiaceae_MAG_04__testmultiplegenomes.RAST.CDS.192 or Tepidimicrobiaceae_MAG_04__testmultiplegenomes.RAST.CDS.2149 or Tepidimicrobiaceae_MAG_04__testmultiplegenomes.RAST.CDS.1186 or Tepidimicrobiaceae_MAG_04__testmultiplegenomes.RAST.CDS.1784) or (Tepidimicrobiaceae_MAG_04__testmultiplegenomes.RAST.CDS.2149 or Tepidimicrobiaceae_MAG_04__testmultiplegenomes.RAST.CDS.192 or Tepidimicrobiaceae_MAG_04__testmultiplegenomes.RAST.CDS.1188 or Tepidimicrobiaceae_MAG_04__testmultiplegenomes.RAST.CDS.1784) or Tepidimicrobiaceae_MAG_04__testmultiplegenomes.RAST.CDS.1189 or (Tepidimicrobiaceae_MAG_04__testmultiplegenomes.RAST.CDS.1187 or Tepidimicrobiaceae_MAG_04__testmultiplegenomes.RAST.CDS.191).

S-methyl-5'-thioadenosine degradation III
- H2O + H+ + 5-Methylthioadenosine => Ammonium + 5'-Deoxy-5'-methylthioinosine in the cytosol. S methyl 5 thioadenosine amidohydrolase (EC 3.5.4.31), encoded by Tepidimicrobiaceae_MAG_04__testmultiplegenomes.RAST.CDS.1019 or (Tepidimicrobiaceae_MAG_04__testmultiplegenomes.RAST.CDS.1273 or Tepidimicrobiaceae_MAG_04__testmultiplegenomes.RAST.CDS.1019).

thiamine diphosphate biosynthesis I (E. coli)
- 2 H+ + 2-Methyl-4-amino-5-hydroxymethylpyrimidine diphosphate + 2-[(2R,5Z)-2-Carboxy-4-methylthiazol-5(2H)-ylidene]ethyl phosphate => Diphosphate + CO2 + Thiamin monophosphate in the cytosol. thiamin phosphate synthase (EC 2.5.1.3), encoded by Tepidimicrobiaceae_MAG_04__testmultiplegenomes.RAST.CDS.763.

L-lysine degradation VII
- Hydrogen peroxide + 6-Amino-2-oxohexanoate => H2O + CO2 + 5-Aminopentanoate in the cytosol. RXN 8243c, encoded by unknown gene.

cytidylyl molybdenum cofactor biosynthesis
- CTP + Mo-molybdopterin <=> Diphosphate + MCD in the cytosol. molybdenum cofactor cytidylyltransferase (EC 2.7.7.76), encoded by Tepidimicrobiaceae_MAG_04__testmultiplegenomes.RAST.CDS.773.

methylerythritol phosphate pathway I
- H2O + 1-hydroxy-2-methyl-2-(E)-butenyl 4-diphosphate + Oxidized-flavodoxins <=> 2 H+ + 2-C-methyl-D-erythritol 2,4-cyclodiphosphate + Reduced-flavodoxins in the cytosol. R_rxn43581 (EC 1.17.7.3), encoded by Tepidimicrobiaceae_MAG_04__testmultiplegenomes.RAST.CDS.327.

methanogenesis from H2 and CO2
- H2O + 2 Oxidized ferredoxin + Formyl-methanofurans <=> H+ + CO2 + 2 Reduced ferredoxin + Methanofurans in the cytosol. R_rxn46184 (EC 1.2.7.12), encoded by Tepidimicrobiaceae_MAG_04__testmultiplegenomes.RAST.CDS.1625.